One subsystem of filtered-Reactions.tbl (DriesClose/Validation-PaRMMoSaHN), a genome-scale metabolic model of an organism or community that the file does not name: 7 reactions and 5 genes.

reaction | equation | compartment | EC | gene rule | PMID
alpha,alpha-Trehalose:orthophosphate beta-D-glucosyltransferase | Phosphate + TRHL => D-Glucose + beta-D-Glucose 1-phosphate | cytosol | 2.4.1.64 | KDHFCO_02365 or KDHFCO_02535 or KDHFCO_03935 | -
ATP:D-glucose 6-phosphotransferase | D-Glucose + ATP => H+ + ADP + D-glucose-6-phosphate | cytosol | 2.7.1.1, 2.7.1.2 | KDHFCO_11945 | -
beta-D-Glucose 1-phosphate 1,6-phosphomutase | beta-D-Glucose 1-phosphate <=> beta-D-Glucose 6-phosphate | cytosol | 5.4.2.6 | KDHFCO_02370 | -
alpha,alpha-Trehalose:orthophosphate beta-D-glucosyltransferase | Phosphate + TRHL => beta-D-Glucose + beta-D-Glucose 1-phosphate | cytosol | 2.4.1.64 | KDHFCO_02365 or KDHFCO_02535 or KDHFCO_03935 | -
ATP:beta-D-glucose 6-phosphotransferase | beta-D-Glucose + ATP => H+ + ADP + beta-D-Glucose 6-phosphate | cytosol | 2.7.1.1, 2.7.1.2 | KDHFCO_11945 | -
alpha,alpha-Trehalose:orthophosphate beta-D-glucosyltransferase | Phosphate + TRHL => beta-D-Glucose 1-phosphate + ALPHA-D-GLUCOSE | cytosol | 2.4.1.64 | KDHFCO_02365 or KDHFCO_02535 or KDHFCO_03935 | -
ATP:alpha-D-glucose 6-phosphotransferase | ATP + ALPHA-D-GLUCOSE => H+ + ADP + 6-O-phosphonato-alpha-D-glucopyranose | cytosol | 2.7.1.1, 2.7.1.2 | KDHFCO_11945 | -

Subsystem: trehalose degradation IV